# Glutathione metabolism - Granulicella sp. 5B5
KEGG pathway grb00480
Organism: Granulicella sp. 5B5 (Prokaryotes > Bacteria > Acidobacteriota > Granulicella)
The steps and any description are KEGG's general ones. This genome's genes are matched to them by orthology.
Only part of this genome's gene assignments is listed here.
Class: Metabolism > Metabolism of other amino acids

Reactions:
L-Glutamate => gamma-L-Glutamyl-L-cysteine. ATP + L-Glutamate + L-Cysteine <=> ADP + Orthophosphate + gamma-L-Glutamyl-L-cysteine (R00894, EC 6.3.2.2). Catalysed by glutamate---cysteine ligase / carboxylate-amine ligase: GOB94_16310.
Glutathione => Glutathione disulfide. Hydrogen peroxide + 2 Glutathione <=> Glutathione disulfide + 2 H2O (R00274, EC 1.11.1.9). Catalysed by glutathione peroxidase: GOB94_02020.
Cys-Gly => Glycine + L-Cysteine. Cys-Gly + H2O <=> L-Cysteine + Glycine (R00899, EC 3.4.11.1). Catalysed by leucyl aminopeptidase: GOB94_13195.
R-S-Cysteinylglycine => S-Substituted L-cysteine + Glycine. R-S-Cysteinylglycine + H2O <=> S-Substituted L-cysteine + Glycine (R04951, EC 3.4.11.1). Catalysed by leucyl aminopeptidase: GOB94_13195.
NADP+ => NADPH. Isocitrate + NADP+ <=> 2-Oxoglutarate + CO2 + NADPH + H+ (R00267, EC 1.1.1.42). Catalysed by isocitrate dehydrogenase: GOB94_00175.
NADP+ => NADPH. 6-Phospho-D-gluconate + NADP+ <=> D-Ribulose 5-phosphate + CO2 + NADPH + H+ (R01528, EC 1.1.1.44). Catalysed by 6-phosphogluconate dehydrogenase: gnd (GOB94_05630), gnd (GOB94_10365), gnd (GOB94_15380).
NADP+ => NADPH. beta-D-Glucose 6-phosphate + NADP+ <=> D-Glucono-1,5-lactone 6-phosphate + NADPH + H+ (R02736, EC 1.1.1.363, 1.1.1.49). Catalysed by glucose-6-phosphate 1-dehydrogenase: zwf (GOB94_10370), zwf (GOB94_15375).
